8-amino-7-oxononanoate biosynthesis I in an organism or community that the file does not name
Subsystem of Caccovivens_sp944383685_corn_gapFilled_adapted (ParkinsonLab/Chicken_microbiome), a genome-scale metabolic model of an organism or community that the file does not name. It holds 26 reactions and 1 gene.

reaction | equation | compartment | EC | gene rule | PMID
Butyryl-[acyl-carrier protein]:malonyl-CoA C-acyltransferase(decarboxylating, oxoacyl- and enoyl-reducing) | H+ + NADH + But-2-enoyl-[acyl-carrier protein] => NAD + Butyryl-ACP | cytosol | 2.3.1.85, 2.3.1.86 | k141_49_1975_599 | -
butyryl-[acyl-carrier protein]:malonyl-[acyl-carrier-protein] C-acyltransferase (decarboxylating) | H+ + Butyryl-ACP + Malonyl-acyl-carrierprotein- => CO2 + 3-Oxohexanoyl-[acp] + ACP | cytosol | 2.3.1.85, 2.3.1.86 | k141_49_1975_599 | -
(3R)-3-Hydroxyhexanoyl-[acyl-carrier-protein]:NADP+ oxidoreductase | NADP + D-3-Hydroxyhexanoyl-[acp] <=> H+ + NADPH + 3-Oxohexanoyl-[acp] | cytosol | 2.3.1.85, 2.3.1.86 | k141_49_1975_599 | -
Dodecanoyl-[acyl-carrier protein]:malonyl-CoA C-acyltransferase(decarboxylating, oxoacyl- and enoyl-reducing) | H+ + NADH + (2E)-Dodecenoyl-[acp] => NAD + Dodecanoyl-ACP | cytosol | 2.3.1.85, 2.3.1.86 | k141_49_1975_599 | -
dodecanoyl-[acyl-carrier-protein]:malonyl-[acyl-carrier-protein] C-acyltransferase (decarboxylating) | H+ + Dodecanoyl-ACP + Malonyl-acyl-carrierprotein- => CO2 + 3-oxotetradecanoyl-acp + ACP | cytosol | 2.3.1.85, 2.3.1.86 | k141_49_1975_599 | -
(3R)-3-Hydroxytetradecanoyl-[acyl-carrier-protein]:NADP+ oxidoreductase | NADP + HMA <=> H+ + NADPH + 3-oxotetradecanoyl-acp | cytosol | 2.3.1.85, 2.3.1.86 | k141_49_1975_599 | -
(3R)-3-Hydroxybutanoyl-[acyl-carrier-protein] hydro-lyase | D-3-Hydroxyhexanoyl-[acp] <=> H2O + (2E)-Hexenoyl-[acp] | cytosol | 2.3.1.85, 2.3.1.86 | k141_49_1975_599 | -
Hexanoyl-[acyl-carrier protein]:malonyl-CoA C-acyltransferase(decarboxylating, oxoacyl- and enoyl-reducing) | H+ + NADH + (2E)-Hexenoyl-[acp] => NAD + Hexanoyl-ACP | cytosol | 2.3.1.85, 2.3.1.86 | k141_49_1975_599 | -
hexanoyl-[acyl-carrier protein]:malonyl-[acyl-carrier-protein] C-acyltransferase (decarboxylating) | H+ + Hexanoyl-ACP + Malonyl-acyl-carrierprotein- => CO2 + 3-oxooctanoyl-acp + ACP | cytosol | 2.3.1.85, 2.3.1.86 | k141_49_1975_599 | -
(3R)-3-Hydroxyoctanoyl-[acyl-carrier-protein]:NADP+ oxidoreductase | NADP + (R)-3-Hydroxyoctanoyl-[acyl-carrier protein] <=> H+ + NADPH + 3-oxooctanoyl-acp | cytosol | 2.3.1.85, 2.3.1.86 | k141_49_1975_599 | -
(3R)-3-Hydroxypalmitoyl-[acyl-carrier-protein] hydro-lyase | R-3-hydroxypalmitoyl-acyl-carrierprotein- <=> H2O + (2E)-Hexadecenoyl-[acp] | cytosol | 2.3.1.85, 2.3.1.86 | k141_49_1975_599 | -
Hexadecanoyl-[acyl-carrier protein]:malonyl-CoA C-acyltransferase(decarboxylating, oxoacyl- and enoyl-reducing) | H+ + NADH + (2E)-Hexadecenoyl-[acp] => NAD + hexadecanoyl-acp | cytosol | 2.3.1.85, 2.3.1.86 | k141_49_1975_599 | -
(3R)-3-Hydroxybutanoyl-[acyl-carrier-protein] hydro-lyase | (R)-3-Hydroxyoctanoyl-[acyl-carrier protein] => H2O + (2E)-Octenoyl-[acp] | cytosol | 2.3.1.85, 2.3.1.86 | k141_49_1975_599 | -
Octanoyl-[acyl-carrier protein]:malonyl-CoA C-acyltransferase(decarboxylating, oxoacyl- and enoyl-reducing) | H+ + NADH + (2E)-Octenoyl-[acp] => NAD + Octanoyl-ACP | cytosol | 2.3.1.85, 2.3.1.86 | k141_49_1975_599 | -
Octanoyl-[acyl-carrier protein]:malonyl-[acyl-carrier-protein] C-acyltransferase (decarboxylating) | H+ + Octanoyl-ACP + Malonyl-acyl-carrierprotein- => CO2 + 3-oxodecanoyl-acp + ACP | cytosol | 2.3.1.85, 2.3.1.86 | k141_49_1975_599 | -
(3R)-3-Hydroxydecanoyl-[acyl-carrier-protein]:NADP+ oxidoreductase | H+ + NADPH + 3-oxodecanoyl-acp => NADP + (R)-3-Hydroxydecanoyl-[acyl-carrier protein] | cytosol | 2.3.1.85, 2.3.1.86 | k141_49_1975_599 | -
(3R)-3-Hydroxybutanoyl-[acyl-carrier-protein] hydro-lyase | (R)-3-Hydroxydecanoyl-[acyl-carrier protein] <=> H2O + (2E)-Decenoyl-[acp] | cytosol | 2.3.1.85, 2.3.1.86 | k141_49_1975_599 | -
Decanoyl-[acyl-carrier protein]:malonyl-CoA C-acyltransferase(decarboxylating, oxoacyl- and enoyl-reducing) | H+ + NADH + (2E)-Decenoyl-[acp] => NAD + Decanoyl-ACP | cytosol | 2.3.1.85, 2.3.1.86 | k141_49_1975_599 | -
Decanoyl-[acyl-carrier protein]:malonyl-[acyl-carrier-protein] C-acyltransferase (decarboxylating) | H+ + Decanoyl-ACP + Malonyl-acyl-carrierprotein- => CO2 + 3-oxododecanoyl-acp + ACP | cytosol | 2.3.1.85, 2.3.1.86 | k141_49_1975_599 | -
(3R)-3-Hydroxydodecanoyl-[acyl-carrier-protein]:NADP+ oxidoreductase | NADP + D-3-Hydroxydodecanoyl-[acp] <=> H+ + NADPH + 3-oxododecanoyl-acp | cytosol | 2.3.1.85, 2.3.1.86 | k141_49_1975_599 | -
(3R)-3-Hydroxypalmitoyl-[acyl-carrier-protein] hydro-lyase | HMA <=> H2O + (2E)-Tetradecenoyl-[acp] | cytosol | 2.3.1.85, 2.3.1.86 | k141_49_1975_599 | -
Tetradecanoyl-[acyl-carrier protein]:malonyl-CoA C-acyltransferase(decarboxylating, oxoacyl- and enoyl-reducing) | H+ + NADH + (2E)-Tetradecenoyl-[acp] => NAD + Myristoyl-ACP | cytosol | 2.3.1.85, 2.3.1.86 | k141_49_1975_599 | -
Tetradecanoyl-[acyl-carrier protein]:malonyl-[acyl-carrier-protein] C-acyltransferase (decarboxylating) | H+ + Myristoyl-ACP + Malonyl-acyl-carrierprotein- => CO2 + 3-oxohexadecanoyl-acp + ACP | cytosol | 2.3.1.85, 2.3.1.86 | k141_49_1975_599 | -
(3R)-3-Hydroxypalmitoyl-[acyl-carrier-protein]:NADP+ oxidoreductase | NADP + R-3-hydroxypalmitoyl-acyl-carrierprotein- <=> H+ + NADPH + 3-oxohexadecanoyl-acp | cytosol | 2.3.1.85, 2.3.1.86 | k141_49_1975_599 | -
(3R)-3-Hydroxybutanoyl-[acyl-carrier protein]:NADP+ oxidoreductase | NADP + (R)-3-Hydroxybutanoyl-[acyl-carrier protein] <=> H+ + NADPH + Acetoacetyl-ACP | cytosol | 2.3.1.85, 2.3.1.86 | k141_49_1975_599 | -
Acyl-[acyl-carrier-protein]:malonyl-[acyl-carrier-protein] C-acyltransferase (decarboxylating) | H+ + Malonyl-acyl-carrierprotein- + Acetyl-ACP => CO2 + Acetoacetyl-ACP + ACP | cytosol | 2.3.1.85, 2.3.1.86 | k141_49_1975_599 | -